One subsystem of KBase model GCF_000014525.1, a genome-scale metabolic model of Lacticaseibacillus paracasei ATCC 334: 7 reactions and 18 genes.
The model file names no subsystems; reactions are grouped by the subsystem or pathway that their identifiers have in BiGG, VMH, KEGG or MetaCyc, so a group may be only a fragment of its pathway.

1. Cadmium-translocating P-type ATPase, EC 3.6.3.3, 3.6.3.46, 3.A.3.-.-
   H2O [cytosol] + ATP [cytosol] + Cd2+ [cytosol] -> ADP [cytosol] + Phosphate [cytosol] + H+ [cytosol] + Cd2+ [extracellular space]
   Genes: LSEI_0123 and LSEI_0070 and LSEI_2799 and LSEI_1743 and LSEI_A01 and LSEI_1744

2. iron (II) transport via ABC system
   H2O [cytosol] + ATP [cytosol] + Fe2+ [extracellular space] -> ADP [cytosol] + Phosphate [cytosol] + H+ [cytosol] + Fe2+ [cytosol]
   Genes: LSEI_1822

3. phosphate-transporting ATPase, EC 3.6.3.27, 3.A.1.7.-, 7.3.2.1
   H2O [cytosol] + ATP [cytosol] + Phosphate [extracellular space] <-> ADP [cytosol] + 2 Phosphate [cytosol] + H+ [cytosol]
   Genes: LSEI_0939 and LSEI_0937 and LSEI_0940 and LSEI_1282 and LSEI_0936 and LSEI_0938

4. zinc transport via ABC system, EC 3.A.1.15.-, 7.2.2.s
   H2O [cytosol] + ATP [cytosol] + Zn2+ [extracellular space] -> ADP [cytosol] + Phosphate [cytosol] + Zn2+ [cytosol] + H+ [cytosol]
   Genes: LSEI_0243 and LSEI_2427 and LSEI_0648 and LSEI_0242 and LSEI_2433

5. ATP phosphohydrolase (ferric-ion-transporting), EC 3.6.3.30, 7.2.2.e
   H2O [cytosol] + ATP [cytosol] + fe3 [extracellular space] -> ADP [cytosol] + Phosphate [cytosol] + H+ [cytosol] + fe3 [cytosol]

6. Mercury (Hg+2) ABC transporter
   H2O [cytosol] + ATP [cytosol] + Hg2+ [cytosol] -> ADP [cytosol] + Phosphate [cytosol] + H+ [cytosol] + Hg2+ [extracellular space]
   Genes: LSEI_0123 and LSEI_0070 and LSEI_2799 and LSEI_1743 and LSEI_A01 and LSEI_1744

7. Hydrogen sulfide oxidation
   Sulfate + H+ -> 2 O2 + H2S  (cytosol)

Subsystem: Inorganic Ion Transport and Metabolism